The Consensus Genome-Scale Metabolic Model of Yeast (hongzhonglu/digital_cell_course): Cysteine and methionine metabolism
Organism: Saccharomyces cerevisiae S288C
25 reactions and 26 genes.

reaction | equation | compartment | EC | gene rule | PMID
5'-methylthioadenosine phosphorylase | 5'-S-methyl-5'-thioadenosine + phosphate -> adenine + S-methyl-5-thio-alpha-D-ribose 1-phosphate | cytoplasm | 2.4.2.28 | MEU1 | 14506228
5-methylthioribose-1-phosphate isomerase | S-methyl-5-thio-alpha-D-ribose 1-phosphate <-> S-methyl-5-thio-D-ribulose 1-phosphate | cytoplasm | - | MRI1 | 14506228
5-methylthio-5-deoxy-D-ribulose 1-phosphate dehydratase | S-methyl-5-thio-D-ribulose 1-phosphate -> 5-(methylsulfanyl)-2,3-dioxopentyl phosphate + H2O | cytoplasm | - | MDE1 | 14506228
2,3-diketo-5-methylthio-1-phosphopentane degradation reaction | 5-(methylsulfanyl)-2,3-dioxopentyl phosphate + 3 H2O -> 4-methylthio-2-oxobutanoate + formate + 6 H+ + phosphate | cytoplasm | 1.13.11.54, 3.1.3.77 | UTR4 and ADI1 | 14506228
2-keto-4-methylthiobutyrate transamination | 4-methylthio-2-oxobutanoate + L-glutamate -> 2-oxoglutarate + L-methionine | cytoplasm | - | BAT1 or BAT2 or ARO8 or ARO9 | 14506228
2-aminobutanoate:2-oxoglutarate aminotransferase | 2-oxobutanoate + L-glutamate <-> 2-oxoglutarate + 2-aminobutanoate | cytoplasm | 2.6.1.42 | - | -
methionine adenosyltransferase | ATP + H2O + L-methionine -> diphosphate + phosphate + S-adenosyl-L-methionine | cytoplasm | 2.5.1.6 | SAM2 or SAM1 | 194884
diphthine synthase | 2-(3-amino-3-carboxypropyl)-L-histidine + S-adenosyl-L-methionine -> 2-[3-carboxy-3-(methylammonio)propyl]-L-histidine + H+ + S-adenosyl-L-homocysteine | cytoplasm | 2.1.1.314 | DPH5 | 1508200
adenosylhomocysteinase | H2O + S-adenosyl-L-homocysteine -> adenosine + L-homocysteine | cytoplasm | 3.3.1.1 | SAH1 | 15556636
5-methyltetrahydropteroyltriglutamate-homocysteine S-methyltransferase | 5-methyltetrahydropteroyltri-L-glutamic acid + L-homocysteine -> L-methionine + tetrahydropteroyltri-L-glutamic acid | cytoplasm | 2.1.1.14 | MET6 | 3542720
L-methionine:oxidized-thioredoxin S-oxidoreductase | H2O + L-methionine + TRX1 disulphide <-> H+ + TRX1 + L-Methionine S-oxide | cytoplasm | 1.8.4.14 | YKL069W | -
N-Acyl-Aliphatic-L-Amino Acid Amidohydrolase | H2O + N(alpha)-acetyl-L-methionine <-> acetate + L-methionine | cytoplasm | 3.5.1.14 | - | -
homocysteine S-methyltransferase | L-homocysteine + S-adenosyl-L-methionine -> H+ + L-methionine + S-adenosyl-L-homocysteine | cytoplasm | 2.1.1.10 | MHT1 or SAM4 | 11013242
methionine synthase | 5-methyltetrahydrofolate + L-homocysteine -> L-methionine + THF | cytoplasm | 2.1.1.14 | MET6 | 16083849
O4-succinyl-L-homoserine:hydrogen sulfide S-(3-amino-3-carboxypropyl)transferase; O-succinyl-L-homoserine succinate-lyase (adding hydrogen sulfide) | hydrogen sulfide + O-succinyl-L-homoserine <-> L-homocysteine + succinate | cytoplasm | 2.5.1.-, 2.5.1.48 | STR2 or HSU1 or YML082W | -
O-succinylhomoserine lyase (L-cysteine) | L-cysteine + O-succinyl-L-homoserine <-> H+ + L-cystathionine + succinate | cytoplasm | 4.4.1.1 | HSU1 or YML082W or CYS3 | 8511969
cystathionine g-lyase | H2O + L-cystathionine -> 2-oxobutanoate + ammonium + L-cysteine | cytoplasm | 4.4.1.1 | CYS3 | 1577698
Amino-Acid N-Acetyltransferase | CoA + H+ + N-acetyl-L-cysteine <-> acetyl-CoA + L-cysteine | cytoplasm | - | - | -
homoserine O-trans-acetylase | acetyl-CoA + L-homoserine -> CoA + O-acetyl-L-homoserine | cytoplasm | 2.3.1.31 | MET2 | 16232856
O-acetylhomoserine (thiol)-lyase | hydrogen sulfide + O-acetyl-L-homoserine -> acetate + L-homocysteine | cytoplasm | 2.5.1.47, 2.5.1.49 | MET17 | 15042590
O3-acetyl-L-serine:hydrogen-sulfide 2-amino-2-carboxyethyltransferase; O3-acetyl-L-serine acetate-lyase (adding hydrogen sulfide) | O-acetyl-L-serine + hydrogen sulfide <-> acetate + L-cysteine | mitochondrion | 2.5.1.47 | MCY1 | -
O-Succinyl-L-homoserine succinate-lyase (deaminating; 2-oxobutanoate-forming) | H2O + O-succinyl-L-homoserine -> 2-oxobutanoate + ammonium + H+ + succinate | cytoplasm | 2.5.1.48 | HSU1 or YML082W | -
Iron sulfur cluster assembly protein 2, mitochondrial (Iron sulfur cluster scaffold protein 2) | S-sulfanyl-[L-cysteine desulfurase] + [disordered-form [Fe-S] cluster scaffold protein] -> S-sulfanyl-[cysteine desulfurase]-[disordered-form scaffold protein] complex | mitochondrion | - | ISU2 or ISU1 | -
3-Sulfino-L-alanine 4-carboxy-lyase | H2O + 3-sulfino-L-alanine -> H+ + L-alanine + sulphite | cytoplasm | 3.13.1.- | - | -
L-cysteate bisulfite-lyase (deaminating) | H2O + L-cysteate -> ammonium + H+ + pyruvate + sulphite | cytoplasm | 4.4.1.25 | - | -